Pathway: Phosphonate and phosphinate metabolism - Klebsiella variicola At-22
KEGG pathway kva00440
Organism: Klebsiella variicola At-22 (Prokaryotes > Bacteria > Enterobacteria > Klebsiella)
Genes are placed on KEGG's reference pathway by orthology. The organism may not use every step.
Class: Metabolism > Metabolism of other amino acids

Natural products containing carbon-phosphorous bonds, so-called C-P compounds, are derivatives of phosphonate and phosphinate with substitution of alkyl group for hydrogen of phosphorus-hydrogen bonds. C-P compounds have been found in many organisms, but only protists and bacteria, mostly Actinobacteria, have biosynthetic capacity. A common reaction in the biosynthetic pathway is C-P bond forming reaction from phosphoenolpyruvate (PEP) to phosphonopyruvate (PnPy) catalyzed by PEP phosphomutase. 2-Aminoethylphosphonate (AEP) is the most abundant C-P compound in the natural world. AEP derivatives include phosphonoprotein, phosphonoglycan, and phosphonolipid. Other known C-P compounds are bioactive substances used in medicine (antibiotics) and agriculture (herbicide) such as fosfomycin, FR-33289, rhizocticin, and bialaphos.

Reactions:
- Methylphosphonate => alpha-D-Ribose 1-methylphosphonate 5-triphosphate. ATP + Methylphosphonate <=> alpha-D-Ribose 1-methylphosphonate 5-triphosphate + Adenine (R10185, EC 2.7.8.37). Catalysed by alpha-D-ribose 1-methylphosphonate 5-triphosphate synthase subunit PhnL: Kvar_4752; alpha-D-ribose 1-methylphosphonate 5-triphosphate synthase subunit PhnI: Kvar_4749; alpha-D-ribose 1-methylphosphonate 5-triphosphate synthase subunit PhnH: Kvar_4748; alpha-D-ribose 1-methylphosphonate 5-triphosphate synthase subunit PhnG: Kvar_4747.
- alpha-D-Ribose 1-methylphosphonate 5-triphosphate => alpha-D-Ribose 1-methylphosphonate 5-phosphate. alpha-D-Ribose 1-methylphosphonate 5-triphosphate + H2O <=> alpha-D-Ribose 1-methylphosphonate 5-phosphate + Diphosphate (R10186, EC 3.6.1.63). Catalysed by alpha-D-ribose 1-methylphosphonate 5-triphosphate diphosphatase: Kvar_4753.
- alpha-D-Ribose 1-methylphosphonate 5-phosphate => Methane + alpha-D-Ribose 1,2-cyclic phosphate 5-phosphate. alpha-D-Ribose 1-methylphosphonate 5-phosphate + S-Adenosyl-L-methionine + Reduced acceptor <=> alpha-D-Ribose 1,2-cyclic phosphate 5-phosphate + Methane + L-Methionine + 5'-Deoxyadenosine + Acceptor (R10204, EC 4.7.1.1). Catalysed by alpha-D-ribose 1-methylphosphonate 5-phosphate C-P lyase: Kvar_4750.
- alpha-D-Ribose 1,2-cyclic phosphate 5-phosphate => D-Ribose 1,5-bisphosphate. alpha-D-Ribose 1,2-cyclic phosphate 5-phosphate + H2O <=> D-Ribose 1,5-bisphosphate (R10205, EC 3.1.4.55). Catalysed by phosphoribosyl 1,2-cyclic phosphate phosphodiesterase: Kvar_4755.
